AGORA 1.03 Bacteroides sp. 9_1_42FAA: Pentose phosphate pathway
Organism: Bacteroides sp. 9_1_42FAA
20 reactions and 22 genes.

- ATP + 2-deoxy-D-ribose → 2-deoxy-D-ribose 5-phosphate(2-) + ADP + H+ in the cytosol. Deoxyribokinase (EC 2.7.1.15), encoded by 457395.6.peg.1035 or 457395.6.peg.1661.
- 2-deoxy-D-ribose 5-phosphate(2-) ⇌ acetaldehyde + Glyceraldehyde 3-phosphate in the cytosol. 2-Deoxy-D-ribose-5-phosphate acetaldehyde-lyase, encoded by 457395.6.peg.3456.
- 2-Dehydro-3-deoxy-D-gluconate 6-phosphate ⇌ Glyceraldehyde 3-phosphate + pyruvate in the cytosol. 2-dehydro-3-deoxy-D-gluconate-6-phosphate, encoded by 457395.6.peg.1868.
- Glyceraldehyde 3-phosphate + Sedoheptulose 7-phosphate ⇌ D-Erythrose 4-phosphate + D-Fructose 6-phosphate in the cytosol. Transaldolase (EC 2.2.1.2), encoded by 457395.6.peg.2642.
- Sedoheptulose 1,7-bisphosphate ⇌ Dihydroxyacetone phosphate + D-Erythrose 4-phosphate in the cytosol. Sedoheptulose 1,7-bisphosphate D-glyceraldehyde-3-phosphate-lyase (EC 4.1.2, 4.1.2.13), encoded by 457395.6.peg.3880 or 457395.6.peg.4366.
- D-Erythrose 4-phosphate + D-xylulose 5-phosphate(2-) ⇌ D-Fructose 6-phosphate + Glyceraldehyde 3-phosphate in the cytosol. Transketolase (EC 2.2.1.1), encoded by 457395.6.peg.2378 or (457395.6.peg.2982 and 457395.6.peg.2983).
- alpha-D-Ribose 5-phosphate + D-xylulose 5-phosphate(2-) ⇌ Glyceraldehyde 3-phosphate + Sedoheptulose 7-phosphate in the cytosol. Transketolase (EC 2.2.1.1), encoded by 457395.6.peg.2378 or (457395.6.peg.2982 and 457395.6.peg.2983).
- ATP + Sedoheptulose 7-phosphate → ADP + H+ + Sedoheptulose 1,7-bisphosphate in the cytosol. ATPSedoheptulose 7-phosphate 1-phosphotransferase (EC 2.7.1, 2.7.1.11), encoded by 457395.6.peg.3785 or 457395.6.peg.3826 or 457395.6.peg.856.
- beta-D-glucose 6-phosphate + NADP+ ⇌ 6-phospho-D-glucono-1,5-lactone + H+ + NADPH in the cytosol. beta-D-Glucose-6-phosphateNADP+ 1-oxoreductase (EC 1.1.1.363, 1.1.1.49), encoded by 457395.6.peg.2163.
- D-Glucose 6-phosphate + NADP+ ⇌ 6-phospho-D-glucono-1,5-lactone + H+ + NADPH in the cytosol. Glucose 6-Phosphate Dehydrogenase (EC 1.1.1.363, 1.1.1.49), encoded by 457395.6.peg.2163.
- 6-phospho-D-glucono-1,5-lactone + H2O → 6-Phospho-D-gluconate + H+ in the cytosol. 6-Phosphogluconolactonase (EC 3.1.1.31), encoded by 457395.6.peg.2162.
- 6-Phospho-D-gluconate + NADP+ → CO2 + NADPH + D-ribulose 5-phosphate(2-) in the cytosol. Phosphogluconate Dehydrogenase (EC 1.1.1.351, 1.1.1.44), encoded by 457395.6.peg.1393 or 457395.6.peg.2164.
- D-ribulose 5-phosphate(2-) ⇌ D-xylulose 5-phosphate(2-) in the cytosol. Ribulose 5-Phosphate 3-Epimerase (EC 5.1.3.1), encoded by 457395.6.peg.517.
- alpha-D-Ribose 5-phosphate ⇌ D-ribulose 5-phosphate(2-) in the cytosol. Ribose-5-Phosphate Isomerase (EC 5.3.1.6), encoded by 457395.6.peg.2379.
- alpha-D-Ribose 1-phosphate ⇌ alpha-D-Ribose 5-phosphate in the cytosol. Phosphopentomutase (EC 5.4.2, 5.4.2.2, 5.4.2.7), no gene assigned.
- ATP + alpha-D-Ribose 5-phosphate ⇌ AMP + H+ + 5-Phospho-alpha-D-ribose 1-diphosphate in the cytosol. Phosphoribosylpyrophosphate Synthetase (EC 2.7.6.1), encoded by 457395.6.peg.2550.
- ATP + D-ribose → ADP + H+ + alpha-D-Ribose 5-phosphate in the cytosol. Ribokinase (EC 2.7.1.15), encoded by 457395.6.peg.1035 or 457395.6.peg.1661.
- ATP + D-ribulose → ADP + H+ + D-ribulose 5-phosphate(2-) in the cytosol. D-Ribulokinase, encoded by 457395.6.peg.2377.
- ATP + L-Ribulose → ADP + H+ + L-Ribulose 5-phosphate in the cytosol. L-ribulokinase (L-ribulose) (EC 2.7.1.16), encoded by 457395.6.peg.2377.
- ATP + D-xylulose → ADP + H+ + D-xylulose 5-phosphate(2-) in the cytosol. Xylulokinase (EC 2.7.1.17), encoded by 457395.6.peg.230.